Reactions with no subsystem in Prochlorococcus marinus (strain NATL2A)
Subsystem of Path2Models BMID000000140928, a genome-scale metabolic model of Prochlorococcus marinus (strain NATL2A). It holds 17 reactions and 23 genes.

1. O3-acetyl-L-serine:thiosulfate 2-amino-2-carboxyethyltransferase (reducing, L-cysteine-forming) (MNXR15807_i), EC 2.5.1.47, 2.5.1.49, 4.2.99.8
   H(+) + thioredoxin + trioxidosulfanidosulfate(1-) + O-acetyl-L-serine zwitterion <=> thioredoxin disulfide + acetate + L-cysteine zwitterion + HSO(3)(-)  (intracellular)
   Genes: PMN2A_1490 or PMN2A_1741 or PMN2A_0083

2. citrate oxaloacetate-lyase (forming acetate from the pro-S carboxymethyl group of citrate) (MNXR1171_i), EC 4.1.3.6
   citrate <=> acetate + oxaloacetate  (intracellular)
   Genes: PMN2A_1528

3. R02508 (MNXR15065_i), EC 2.5.1.48
   H(+) + succinate(2-) + cystathionine <=> L-cysteine zwitterion + O-succinyl-L-homoserinate(1-)  (intracellular)
   Genes: PMN2A_1742 or PMN2A_1743

4. 2-Acetolactate pyruvate-lyase (carboxylating) (MNXR56370_i), EC 2.2.1.6
   pyruvate + 2-Hydroxyethyl-ThPP <=> H(+) + 2-acetyllactate + Thiamine diphosphate  (intracellular)
   Genes: PMN2A_0764 or PMN2A_1858

5. citrate hydroxymutase (MNXR30608_i), EC 4.2.1.3
   isocitrate(3-) <=> citrate  (intracellular)
   Genes: PMN2A_1308

6. 2-oxoglutarate:[dihydrolipoyllysine-residue succinyltransferase]-lipoyllysine 2-oxidoreductase (decarboxylating, acceptor-succinylating) (MNXR48458_i), EC 1.2.4.2
   2 H(+) + 2-oxoglutarate + Enzyme N6-(lipoyl)lysine <=> CO(2) + [Dihydrolipoyllysine-residue succinyltransferase] S-succinyldihydrolipoyllysine  (intracellular)
   Genes: PMN2A_0864

7. pyruvate:NAD+ 2-oxidoreductase (CoA-acetylating) (MNXR4132_i), EC 1.2.1.-, 1.2.1.51, 1.2.4.1, 1.8.1.4, 2.3.1.12
   CoA + pyruvate + NAD(+) <=> NADH(2-) + CO(2) + acetyl-CoA(4-)  (intracellular)
   Genes: PMN2A_0281 or PMN2A_0855 or PMN2A_0864 or PMN2A_1739

8. Acetyl-CoA:carbon-dioxide ligase (ADP-forming) (MNXR48676_i), EC 6.4.1.2
   acetyl-CoA(4-) + Carboxybiotin-carboxyl-carrier protein <=> malonyl-CoA(5-) + Holo-[carboxylase]  (intracellular)
   Genes: PMN2A_0191 or PMN2A_1354 or PMN2A_1423 or PMN2A_1865

9. biotin-carboxyl-carrier-protein:carbon-dioxide ligase (ADP-forming) (MNXR48675_i), EC 6.3.4.14
   ATP + bicarbonate + Holo-[carboxylase] <=> Carboxybiotin-carboxyl-carrier protein + ADP + phosphate  (intracellular)
   Genes: PMN2A_1423 or PMN2A_0191 or PMN2A_1354 or PMN2A_1865

10. 2-Oxoglutarate dehydrogenase complex (MNXR595_i), EC 1.2.1.52, 1.2.4.2, 1.8.1.4, 2.3.1.61
   CoA + 2-oxoglutarate + NAD(+) <=> NADH(2-) + CO(2) + succinyl-CoA(5-)  (intracellular)
   Genes: PMN2A_0864

11. RXN-13158.c (MNXR5662_i), EC 1.1.1.85
   NAD(+) + (2R,3S)-3-isopropylmalate(2-) <=> NADH(2-) + CO(2) + 4-methyl-2-oxopentanoate  (intracellular)
   Genes: PMN2A_0194

12. 2-Propyn-1-al:NAD+ oxidoreductase (MNXR15207_i), EC 1.2.1.3
   H2O + prop-2-ynal + NAD(+) <=> 2 H(+) + NADH(2-) + propynoate  (intracellular)
   Genes: PMN2A_1709

13. L-Histidinol:NAD+ oxidoreductase (MNXR2968_i), EC 1.1.1.23
   3 H(+) + 2 NADH(2-) + L-histidine zwitterion <=> L-histidinol(1+) + H2O + 2 NAD(+)  (intracellular)
   Genes: PMN2A_1019

14. 3-isopropylmalate dehydratase (MNXR6217_i), EC 4.2.1.33
   (2S)-2-isopropylmalate(2-) <=> (2R,3S)-3-isopropylmalate(2-)  (intracellular)
   Genes: PMN2A_1622 or PMN2A_1621

15. BIOMASS_REACTION
   glycine + L-tyrosine zwitterion + L-aspartate(1-) + L-lysinium(1+) + L-threonine zwitterion + L-isoleucine zwitterion + L-leucine zwitterion + L-valine zwitterion + L-argininium(1+) + L-asparagine zwitterion + glutamate(1-) + L-glutamine zwitterion + L-proline + L-histidine zwitterion + L-alanine zwitterion + L-serine + L-cysteine zwitterion + L-methionine zwitterion + L-phenylalanine + L-tryptophan zwitterion + AMP + GMP(3-) + CMP + UMP(2-) + dAMP + dGMP(2-) + dCMP(2-) + dTMP + glycogen + ATP => ADP + phosphate + biomass  (biomass)

16. R07465 (MNXR17319_i)
   2-iminoacetate + C15815 + L-tyrosine zwitterion <=> 4-methyl-5-(2-phosphonatooxyethyl)thiazole(2-)  (intracellular)
   Genes: PMN2A_1262

17. R07464 (MNXR17318_i)
   4-methyl-5-(2-phosphonatooxyethyl)thiazole(2-) <=> C15815 + 1-deoxy-D-xylulose 5-phosphate(2-) + L-tyrosine zwitterion  (intracellular)
   Genes: PMN2A_1262